Maduropeptin beta-hydroxy acid moiety biosynthesis, tyrosine => 3-(4-hydroxyphenyl)-3-oxopropanoyl-PCP in an organism or community that the file does not name
Subsystem of kegg_model (ArnaudBelcour/kegg2bipartitegraph), a genome-scale metabolic model of an organism or community that the file does not name. It holds 3 reactions and 3 genes.

1. L-tyrosine 2,3-aminomutase
   L-Tyrosine -> (S)-beta-Tyrosine  (cytosol)
   Genes: K21181

2. (S)-beta-tyrosine:[peptidyl-carrier protein] ligase (AMP-forming)
   ATP + (S)-beta-Tyrosine + Peptidyl-carrier protein -> AMP + Diphosphate + (S)-beta-Tyrosyl-[pcp]  (cytosol)
   Genes: K21182

3. R11369
   (S)-beta-Tyrosyl-[pcp] -> 3-(4-Hydroxyphenyl)-3-oxopropanoyl-[pcp]  (cytosol)
   Genes: K21188